One carbon pool by folate in Streptococcus mitis
Subsystem of 28037.232 (emmamglass/Bacterial_Pathogens_GENRE_Database), a genome-scale metabolic model of Streptococcus mitis. It holds 14 reactions and 13 genes.
The model file names no subsystems; reactions are grouped by the subsystem or pathway that their identifiers have in BiGG, VMH, KEGG or MetaCyc, so a group may be only a fragment of its pathway.
Gene identifiers with a prefix, such as rum:CK1_06990, appear to be sequence matches in KEGG and can belong to other species.

- ATP + 5-Formyltetrahydrofolate -> ADP + Phosphate + 5-10-Methenyltetrahydrofolate in the cytosol. 5-Formyltetrahydrofolate Cyclo-Ligase (EC 6.3.3.2), encoded by rum:CK1_06990 or snv:SPNINV200_19060 or lcn:C270_04450.
- H+ + 10-Formyltetrahydrofolate <-> 5-10-Methenyltetrahydrofolate + H2O in the cytosol. Methenyltetrahydrofolate Cyclohydrolase (EC 3.5.4.9), encoded by spr:spr0729.
- NADPH + 5-10-Methenyltetrahydrofolate <-> NADP + 5-10-Methylenetetrahydrofolate in the cytosol. Methylenetetrahydrofolate Dehydrogenase (Nadp+) (EC 1.5.1.5), encoded by spr:spr0729.
- NADH + H+ + 5-10-Methylenetetrahydrofolate <-> NAD + 5-Methyltetrahydrofolate in the cytosol. 5-Methyltetrahydrofolate:Nad+ Oxidoreductase (EC 1.5.1.20), encoded by smb:smi_1599.
- NADPH + H+ + 5-10-Methylenetetrahydrofolate <-> NADP + 5-Methyltetrahydrofolate in the cytosol. 5,10-methylenetetrahydrofolate reductase (FADH)-(NADP) (EC 1.5.1.20), encoded by smb:smi_1599.
- 2 H+ + Tetrahydrofolate + N-Formyl-GAR <-> H2O + 5-10-Methenyltetrahydrofolate + GAR in the cytosol. N2-Formyl-N1-(5-phospho-D-ribosyl)glycinamide formyltransferase (EC 2.1.2.2), encoded by sgo:SGO_0038.
- 10-Formyltetrahydrofolate + L-Methionyl-tRNA <-> N-Formylmethionyl-tRNA + H+ + Tetrahydrofolate in the cytosol. 10-Formyltetrahydrofolate:L-methionyl-tRNA N-formyltransferase (EC 2.1.2.9), encoded by std:SPPN_09250 or tmr:Tmar_0918 or eat:EAT1b_2867.
- Folate + 2 NADPH + 2 H+ <-> 2 NADP + Tetrahydrofolate in the cytosol. 5,6,7,8-Tetrahydrofolate:Nadp+ Oxidoreductase (EC 1.5.1.3), encoded by sjj:SPJ_1477 or thr:TRQ7_05505.
- NADP + Tetrahydrofolate <-> NADPH + H+ + Dihydrofolate in the cytosol. 5,6,7,8-tetrahydrofolate:NADP+ oxidoreductase (EC 1.5.1.3), encoded by sjj:SPJ_1477 or thr:TRQ7_05505.
- Dihydrofolate + NAD <-> NADH + H+ + Folate in the cytosol. Dihydrofolate:NAD+ oxidoreductase (EC 1.5.1.3), encoded by sjj:SPJ_1477 or thr:TRQ7_05505.
- 2 NAD + Tetrahydrofolate <-> 2 NADH + 2 H+ + Folate in the cytosol. 5,6,7,8-Tetrahydrofolate:NAD+ oxidoreductase (EC 1.5.1.3), encoded by sjj:SPJ_1477 or thr:TRQ7_05505.
- NADP + Dihydrofolate <-> NADPH + H+ + Folate in the cytosol. Dihydrofolate:NADP+ oxidoreductase (EC 1.5.1.3), encoded by sjj:SPJ_1477 or thr:TRQ7_05505.
- NADH + H+ + Dihydrofolate <-> NAD + Tetrahydrofolate in the cytosol. 5,6,7,8-Tetrahydrofolate:NAD+ oxidoreductase (EC 1.5.1.3), encoded by sjj:SPJ_1477 or thr:TRQ7_05505.
- ATP + Formate + Tetrahydrofolate <-> ADP + Phosphate + 10-Formyltetrahydrofolate in the cytosol. Formate--Tetrahydrofolate Ligase (EC 6.3.4.3), encoded by asac:ATHSA_0965 or snt:SPT_0999.

Genes: std:SPPN_09250, tmr:Tmar_0918, eat:EAT1b_2867, sjj:SPJ_1477, thr:TRQ7_05505, smb:smi_1599, spr:spr0729, rum:CK1_06990, snv:SPNINV200_19060, lcn:C270_04450, sgo:SGO_0038, asac:ATHSA_0965, snt:SPT_0999